A KEGG organism pathway
Organism: Neisseria mucosa ATCC 19696 (Prokaryotes > Bacteria > Betaproteobacteria > Neisseria)
Derived from the reference map by orthology, which does not show that the pathway is active here.

Reactions
L-Tyrosine <=> 3-(4-Hydroxyphenyl)pyruvate. L-Tyrosine + 2-Oxoglutarate <=> 3-(4-Hydroxyphenyl)pyruvate + L-Glutamate (R00734, EC 2.6.1.1, 2.6.1.57, 2.6.1.9). Catalysed by aspartate aminotransferase: NM96_09765; histidinol-phosphate aminotransferase: NM96_09180; aromatic-amino-acid transaminase: NM96_00930.
4-Hydroxyphenylacetate => 3,4-Dihydroxyphenylacetate. 4-Hydroxyphenylacetate + Oxygen + NADH + H+ <=> 3,4-Dihydroxyphenylacetate + NAD+ + H2O (R02698, EC 1.14.14.9). Catalysed by flavin reductase (NADH): hpaC (NM96_07675).
Succinate semialdehyde => Succinate. Succinate semialdehyde + NAD+ + H2O <=> Succinate + NADH + H+ (R00713, EC 1.2.1.16). Catalysed by succinate-semialdehyde dehydrogenase / glutarate-semialdehyde dehydrogenase: NM96_07945.
Succinate semialdehyde => Succinate. Succinate semialdehyde + NADP+ + H2O <=> Succinate + NADPH + H+ (R00714, EC 1.2.1.16, 1.2.1.79). Catalysed by succinate-semialdehyde dehydrogenase / glutarate-semialdehyde dehydrogenase: NM96_07945.
3-Hydroxyphenylacetate => 3,4-Dihydroxyphenylacetate. 3-Hydroxyphenylacetate + Oxygen + NADH + H+ <=> 3,4-Dihydroxyphenylacetate + NAD+ + H2O (R03299, EC 1.14.14.9). Catalysed by flavin reductase (NADH): hpaC.
3,4-Dihydroxyphenylethyleneglycol <=> 3,4-Dihydroxymandelaldehyde. 3,4-Dihydroxyphenylethyleneglycol + NAD+ <=> 3,4-Dihydroxymandelaldehyde + NADH + H+ (R04880, EC 1.1.1.1). Catalysed by S-(hydroxymethyl)glutathione dehydrogenase / alcohol dehydrogenase: NM96_02780; acetaldehyde dehydrogenase / alcohol dehydrogenase: NM96_12620; alcohol dehydrogenase, propanol-preferring: NM96_00785.

This pathway is Tyrosine metabolism - Neisseria mucosa ATCC 19696.
KEGG pathway nmj00350
Class: Metabolism > Amino acid metabolism
